AGORA2 Streptococcus pneumoniae PCS8203: Purine synthesis
Organism: Streptococcus pneumoniae PCS8203
11 reactions and 10 genes.

1. adenylsuccinate lyase (ADSL1r), EC 4.3.2.2
   N6-(1,2-Dicarboxyethyl)-AMP <-> AMP + Fumarate  (cytosol)
   Genes: Streptococcus_pneumoniae_PCS8203__.RAST.CDS.160

2. adenylosuccinate lyase (ADSL2r), EC 4.3.2.2
   (S)-2-[5-Amino-1-(5-phospho-D-ribosyl)imidazole-4-carboxamido]succinate <-> 5-Amino-1-(5-Phospho-D-ribosyl)imidazole-4-carboxamide + Fumarate  (cytosol)
   Genes: Streptococcus_pneumoniae_PCS8203__.RAST.CDS.160

3. Phosphoribosylaminoimidazolecarboxamide Formyltransferase (AICART), EC 2.1.2.3
   10-Formyltetrahydrofolate + 5-Amino-1-(5-Phospho-D-ribosyl)imidazole-4-carboxamide <-> 5-Formamido-1-(5-phospho-D-ribosyl)imidazole-4-carboxamide + 5,6,7,8-Tetrahydrofolate  (cytosol)
   Genes: Streptococcus_pneumoniae_PCS8203__.RAST.CDS.154 and Streptococcus_pneumoniae_PCS8203__.RAST.CDS.154

4. IMP Cyclohydrolase (IMPC), EC 2.1.2.3, 3.5.4.10
   Water + IMP <-> 5-Formamido-1-(5-phospho-D-ribosyl)imidazole-4-carboxamide  (cytosol)
   Genes: Streptococcus_pneumoniae_PCS8203__.RAST.CDS.154 and Streptococcus_pneumoniae_PCS8203__.RAST.CDS.154

5. Glutamine Phosphoribosyldiphosphate Amidotransferase (GLUPRT), EC 2.4.2.14
   L-glutamine + Water + 5-Phospho-alpha-D-ribose 1-diphosphate -> L-glutamate + Diphosphate + 5-Phospho-beta-D-ribosylamine  (cytosol)
   Genes: Streptococcus_pneumoniae_PCS8203__.RAST.CDS.150

6. phosphoribosylglycinamide synthetase (PRAGS), EC 6.3.4.13
   ATP + Glycine + 5-Phospho-beta-D-ribosylamine -> ADP + N1-(5-Phospho-D-ribosyl)glycinamide + proton + hydrogenphosphate  (cytosol)
   Genes: Streptococcus_pneumoniae_PCS8203__.RAST.CDS.155

7. phosphoribosylglycinamide formyltransferase, irreversible (GARFTi), EC 2.1.2.2
   10-Formyltetrahydrofolate + N1-(5-Phospho-D-ribosyl)glycinamide -> N2-Formyl-N1-(5-phospho-D-ribosyl)glycinamide + proton + 5,6,7,8-Tetrahydrofolate  (cytosol)
   Genes: Streptococcus_pneumoniae_PCS8203__.RAST.CDS.152

8. Phosphoribosylformylglycinamidine Synthase (PRFGS), EC 6.3.5.3
   ATP + N2-Formyl-N1-(5-phospho-D-ribosyl)glycinamide + L-glutamine + Water -> ADP + 2-(Formamido)-N1-(5-phospho-D-ribosyl)acetamidine + L-glutamate + proton + hydrogenphosphate  (cytosol)
   Genes: unknown gene and Streptococcus_pneumoniae_PCS8203__.RAST.CDS.149 and Streptococcus_pneumoniae_PCS8203__.RAST.CDS.149

9. phosphoribosylaminoimidazole synthase (PRAIS), EC 6.3.3.1
   ATP + 2-(Formamido)-N1-(5-phospho-D-ribosyl)acetamidine -> ADP + 5-amino-1-(5-phospho-D-ribosyl)imidazole + 2 proton + hydrogenphosphate  (cytosol)
   Genes: Streptococcus_pneumoniae_PCS8203__.RAST.CDS.151

10. Phosphoribosylaminoimidazole carboxylase (AIRC4), EC 4.1.1.21
   5-amino-1-(5-phospho-D-ribosyl)imidazole + ATP + Bicarbonate -> 5-amino-1-(5-phospho-D-ribosyl)imidazole-4-carboxylate + ADP + proton + hydrogenphosphate  (cytosol)
   Genes: Streptococcus_pneumoniae_PCS8203__.RAST.CDS.157 and Streptococcus_pneumoniae_PCS8203__.RAST.CDS.158

11. phosphoribosylaminoimidazolesuccinocarboxamide synthase (PRASCSi), EC 6.3.2.6
   5-amino-1-(5-phospho-D-ribosyl)imidazole-4-carboxylate + L-aspartate + ATP -> (S)-2-[5-Amino-1-(5-phospho-D-ribosyl)imidazole-4-carboxamido]succinate + ADP + proton + hydrogenphosphate  (cytosol)
   Genes: Streptococcus_pneumoniae_PCS8203__.RAST.CDS.148

Genes: Streptococcus_pneumoniae_PCS8203__.RAST.CDS.160, Streptococcus_pneumoniae_PCS8203__.RAST.CDS.154, Streptococcus_pneumoniae_PCS8203__.RAST.CDS.157, Streptococcus_pneumoniae_PCS8203__.RAST.CDS.158, Streptococcus_pneumoniae_PCS8203__.RAST.CDS.152, Streptococcus_pneumoniae_PCS8203__.RAST.CDS.150, Streptococcus_pneumoniae_PCS8203__.RAST.CDS.155, Streptococcus_pneumoniae_PCS8203__.RAST.CDS.151, Streptococcus_pneumoniae_PCS8203__.RAST.CDS.148, Streptococcus_pneumoniae_PCS8203__.RAST.CDS.149